One subsystem of 25571 (SBRG/Pseudomonas_putida_GEMs), a genome-scale metabolic model of an organism or community that the file does not name: 6 reactions and 4 genes.
The model file names no subsystems; reactions are grouped by the subsystem or pathway that their identifiers have in BiGG, VMH, KEGG or MetaCyc, so a group may be only a fragment of its pathway.

1. Peptide pqqA ligase glutamate tyrosine ligase
   Peptide pqqA from Pseudomonas putida MWTKPAYTDLRIGFEVTMYFANR => 2 H+ + Peptide pqqA from pseudomonas cycled  (cytosol)
   Genes: pqqA and PP_0376

2. PqqF endopeptidase
   4 H2O + Peptide pqqA from pseudomonas cycled => 2 amino 4 5 2 amino 2 carboxylatoethyl 2 hydroxyphenylpentanedioate + Tripeptide derivated from pqq biosynthesis  (cytosol)
   Genes: PP_0381

3. Pyrroloquinolone quinone biosynthesis 3pqq
   2 amino 4 5 2 amino 2 carboxylatoethyl 2 hydroxyphenylpentanedioate <=> 2 amino 4 3 2 amino 2 carboxylatoethyl 6 oxocyclohexa 1 4 dien 1 ylpentanedioate  (cytosol)

4. pyrroloquinoline quinone biosynthesis 2pqq
   2 amino 4 3 2 amino 2 carboxylatoethyl 6 oxocyclohexa 1 4 dien 1 ylpentanedioate <=> 6 2 amino 2 carboxylatoethyl 1 2 3 4 tetrahydroquinoline 2 4 dicarboxylate + H2O  (cytosol)

5. pyrroloquinoline quinone biosynthesis 1pqq
   6 2 amino 2 carboxylatoethyl 1 2 3 4 tetrahydroquinoline 2 4 dicarboxylate + O2 <=> 6 2 amino 2 carboxylatoethyl 7 hydroxy 8 oxo 1 2 3 4 7 8 hexahydroquinoline 2 4 dicarboxylate  (cytosol)

6. pyrroloquinoline quinone synthase
   6 2 amino 2 carboxylatoethyl 7 hydroxy 8 oxo 1 2 3 4 7 8 hexahydroquinoline 2 4 dicarboxylate + 3 O2 <=> 2 Hydrogen peroxide + 2 H2O + Reduced pyrroloquinoline-quinone  (cytosol)
   Genes: PP_0378

Genes: pqqA, PP_0376, PP_0381, PP_0378

Subsystem: Cofactor and Prosthetic Group Biosynthesis,  Pyrroloquinoline quinone biosynthesis